One subsystem of Yersinia pestis Pestoides F SEED model (ModelSEED/ProjectNotebooks), a genome-scale metabolic model of Yersinia pestis Pestoides F: 10 reactions and 8 genes.

1. ATP:pyridoxal 5'-phosphotransferase, EC 2.7.1.35
   ATP + Pyridoxal <-> ADP + Pyridoxal phosphate  (cytosol)
   Genes: peg.918

2. D-erythrose 4-phosphate:NAD+ oxidoreductase, EC 1.2.1.72
   H2O + NAD + D-Erythrose4-phosphate <-> NADH + 2 H+ + 4-Phosphoerythronate  (cytosol)
   Genes: peg.1101 or peg.749

3. 4-phospho-D-erythronate:NAD+ 2-oxidoreductase, EC 1.1.1.290
   NAD + 4-Phosphoerythronate <-> NADH + H+ + 2-Oxo-3-hydroxy-4-phosphobutanoate  (cytosol)
   Genes: peg.2033

4. O-Phospho-4-hydroxy-L-threonine:2-oxoglutarate aminotransferase, EC 2.6.1.52
   2-Oxoglutarate + 4-(Phosphonooxy)-threonine <-> L-Glutamate + 2-Oxo-3-hydroxy-4-phosphobutanoate  (cytosol)
   Genes: peg.2318

5. ATP:pyridoxal 5'-phosphotransferase, EC 2.7.1.35
   ATP + PM <-> ADP + Pyridoxamine phosphate  (cytosol)
   Genes: peg.918

6. Pyridoxamine-5'-phosphate:oxygen oxidoreductase (deaminating), EC 1.4.3.5
   H2O + O2 + Pyridoxamine phosphate -> NH3 + Pyridoxal phosphate + H2O2  (cytosol)
   Genes: peg.916

7. ATP:pyridoxal 5'-phosphotransferase, EC 2.7.1.35
   ATP + Pyridoxol <-> ADP + Pyridoxine phosphate  (cytosol)
   Genes: peg.918

8. Pyridoxine 5-phosphate:oxygen oxidoreductase (deaminating), EC 1.4.3.5
   O2 + Pyridoxine phosphate -> Pyridoxal phosphate + H2O2  (cytosol)
   Genes: peg.916

9. pyridoxine 5'-phosphate synthase, EC 2.6.99.2
   1-deoxy-D-xylulose5-phosphate + 3-Amino-2-oxopropyl phosphate -> 2 H2O + Phosphate + 2 H+ + Pyridoxine phosphate  (cytosol)
   Genes: peg.1614

10. NAD-dependent threonine 4-phosphate dehydrogenase, EC 1.1.1.262
   NAD + 4-(Phosphonooxy)-threonine <-> NADH + H+ + 2-Amino-3-oxo-4-phosphonooxybutyrate  (cytosol)
   Genes: peg.3095

Subsystem: Pyridoxin (Vitamin B6) Biosynthesis